1196171.3 (emmamglass/PATHGENN): Pyrimidine metabolism
Organism: Listeria monocytogenes serotype 4b str. 02-1103
64 reactions and 55 genes.
The model file names no subsystems; reactions are grouped by the subsystem or pathway that their identifiers have in BiGG, VMH, KEGG or MetaCyc, so a group may be only a fragment of its pathway.
The model names genes by KEGG entries, such as lok:Loa_02425. These are probably homologs, not this organism's own genes.

- Hydracrylic acid + NADP ⇌ NADPH + H+ + 3-Oxopropanoate in the cytosol. 3-Hydroxypropionate:Nadp+ Oxidoreductase (EC 1.1.1.-, 1.1.1.298), encoded by lok:Loa_02425 or kpd:CW740_11320.
- Orotidylic acid + PPi + H+ ⇌ PRPP + Orotate in the cytosol. OPRT (EC 2.4.2.10), encoded by lmf:LMOf2365_1859.
- Uracil + PRPP → PPi + H+ + UMP in the cytosol. UMP diphosphorylase (EC 2.4.2.9), encoded by lmf:LMOf2365_1868 or lmo:lmo2538.
- UMP + ATP + H+ ⇌ UDP + ADP in the cytosol. Ump Kinase (EC 2.7.4.14, 2.7.4.22, 2.7.4.4), encoded by lmo:lmo1313 or lmf:LMOf2365_1968.
- H2O + UMP → Phosphate + Uridine in the cytosol. Rxnqt-4150 (EC 3.1.3.5), encoded by bck:BCO26_2186 or pdh:B9T62_01610 or lmf:LMOf2365_0148.
- Cytidine + H2O + H+ ⇌ Uridine + NH3 in the cytosol. Cytidine Deaminase (EC 3.5.4.5), encoded by sagp:V193_04415 or lmo:lmo1463.
- Phosphate + Uridine ⇌ Uracil + Ribose 1-phosphate in the cytosol. Uridine:Phosphate Alpha-D-Ribosyltransferase (EC 2.4.2.2, 2.4.2.3), encoded by lmf:LMOf2365_2016.
- Phosphate + Deoxyuridine ⇌ Uracil + deoxyribose-1-phosphate in the cytosol. deoxyuridine:orthophosphate 2-deoxy-D-ribosyltransferase (EC 2.4.2.1, 2.4.2.23, 2.4.2.3), encoded by lmf:LMOf2365_2016 or lmo:lmo1856 or lmf:LMOf2365_1983.
- Uracil + ribose-5-phosphate ⇌ H2O + Pseudouridine 5'-phosphate in the cytosol. 5-ribosyluracil 5-phosphate synthetase (EC 3.2.-.-, 4.2.1.70), encoded by lmt:LMRG_01503.
- Pseudouridine + ATP ⇌ Pseudouridine 5'-phosphate + ADP + H+ in the cytosol. ATP:pseudouridine 5'-phosphotransferase (EC 2.7.1.83), encoded by lmf:LMOf2365_2311.
- Phosphate + Thymidine ⇌ Thymine + deoxyribose-1-phosphate in the cytosol. Thymidine:Phosphate Deoxy-Alpha-D-Ribosyltransferase (EC 2.4.2.2, 2.4.2.4), encoded by lmf:LMOf2365_2016.
- 5-Methylcytosine + H2O + H+ ⇌ Thymine + NH3 in the cytosol. 5-Methylcytosine aminohydrolase (EC 3.5.4.1), encoded by sfa:Sfla_2548.
- Cytosine + Ribose 1-phosphate → Phosphate + Cytidine in the cytosol. Cytidine:orthophosphate alpha-D-ribosyltransferase (EC 2.4.2.2), encoded by lmf:LMOf2365_2016.
- dCTP + Cytidine ⇌ CMP + H+ + dCDP in the cytosol. dCTP:cytidine 5'-phosphotransferase (EC 2.7.1.48), encoded by lmf:LMOf2365_1516.
- CDP + trdrd ⇌ dCDP + H2O + trdox in the cytosol. 2'-Deoxycytidine diphosphate:oxidized-thioredoxin 2'-oxidoreductase (EC 1.17.4.1), encoded by naa:Nps_03390 or lmf:LMOf2365_2186 or lmo:lmo2155.
- H2O + dCDP → Phosphate + 2 H+ + dCMP in the cytosol. dCDP nucleotidohydrolase (EC 3.6.1.12, 3.6.1.6), encoded by tgr:Tgr7_0591.
- dCMP + H2O → Phosphate + Deoxycytidine in the cytosol. 5'-Nucleotidase (Dcmp) (EC 3.1.3.-, 3.1.3.5), encoded by pam:PANA_2639 or bck:BCO26_2186 or pdh:B9T62_01610 or lmf:LMOf2365_0148.
- Deoxycytidine + H2O + H+ ⇌ Deoxyuridine + NH3 in the cytosol. Deoxycytidine aminohydrolase (EC 3.5.4.14, 3.5.4.5), encoded by sagp:V193_04415 or lmo:lmo1463.
- ATP + Deoxyuridine ⇌ ADP + H+ + dUMP in the cytosol. ATP:deoxyuridine 5'-phosphotransferase (EC 2.7.1.21), encoded by lmf:LMOf2365_2517.
- dUMP + H2O → Phosphate + Deoxyuridine in the cytosol. 5'-Nucleotidase (Dump) (EC 3.1.3.5), encoded by pam:PANA_2639 or bck:BCO26_2186 or pdh:B9T62_01610 or lmf:LMOf2365_0148.
- ATP + H+ + dUMP ⇌ ADP + dUDP in the cytosol. ATP:dUMP phosphotransferase (EC 2.7.4.4, 2.7.4.9), encoded by lmt:LMRG_02240.
- UDP + trdrd ⇌ dUDP + H2O + trdox in the cytosol. 2'-Deoxyuridine 5'-diphosphate:oxidized-thioredoxin (EC 1.17.4.1), encoded by naa:Nps_03390 or lmf:LMOf2365_2186 or lmo:lmo2155.
- ATP + dUDP ⇌ ADP + dUTP in the cytosol. Dudp Phosphotransferase (EC 2.7.4.6), encoded by lmf:LMOf2365_1958.
- dUTP + H2O → PPi + 2 H+ + dUMP in the cytosol. Dutp Pyrophosphatase (EC 3.6.1.19, 3.6.1.23), encoded by gct:GC56T3_0826 or lmoz:LM1816_17575 or ntr:B0W44_04475 or lmf:LMOf2365_1248.
- 5-10-Methylenetetrahydrofolate + dUMP → dTMP + Dihydrofolate in the cytosol. 5,10-Methylenetetrahydrofolate:dUMP C-methyltransferase (EC 2.1.1.45), encoded by lmf:LMOf2365_1904.
- dTMP + H2O → Thymidine + Phosphate in the cytosol. 5'-nucleotidase (dTMP) (EC 3.1.3.35, 3.1.3.5), encoded by pam:PANA_2639 or bck:BCO26_2186 or pdh:B9T62_01610 or lmf:LMOf2365_0148.
- Thymidine + ATP ⇌ dTMP + ADP + H+ in the cytosol. ATP:thymidine 5'-phosphotransferase (EC 2.7.1.21), encoded by lmf:LMOf2365_2517.
- ATP + H+ + dTMP ⇌ dTDP + ADP in the cytosol. Thymidylate Kinase (EC 2.7.4.12, 2.7.4.13, 2.7.4.9), encoded by lmt:LMRG_02240.
- ATP + dTDP ⇌ TTP + ADP in the cytosol. Dtdp Phosphotransferase (EC 2.7.4.6), encoded by lmf:LMOf2365_1958.
- TTP + Cytidine ⇌ CMP + H+ + dTDP in the cytosol. dTTP:cytidine 5'-phosphotransferase (EC 2.7.1.48), encoded by lmf:LMOf2365_1516.
- Uridine + TTP ⇌ H+ + UMP + dTDP in the cytosol. dTTP:uridine 5'-phosphotransferase (EC 2.7.1.48), encoded by lmf:LMOf2365_1516.
- ITP + Uridine ⇌ H+ + IDP + UMP in the cytosol. ITP:uridine 5'-phosphotransferase (EC 2.7.1.48), encoded by lmf:LMOf2365_1516.
- ITP + Cytidine ⇌ CMP + H+ + IDP in the cytosol. ITP:cytidine 5'-phosphotransferase (EC 2.7.1.48), encoded by lmf:LMOf2365_1516.
- Uridine + dUTP ⇌ H+ + UMP + dUDP in the cytosol. dUTP:uridine 5'-phosphotransferase (EC 2.7.1.48), encoded by lmf:LMOf2365_1516.
- dGTP + Uridine ⇌ H+ + UMP + dGDP in the cytosol. dGTP:uridine 5'-phosphotransferase (EC 2.7.1.48), encoded by lmf:LMOf2365_1516.
- GTP + Uridine ⇌ GDP + H+ + UMP in the cytosol. GTP:uridine 5'-phosphotransferase (EC 2.7.1.48), encoded by lmf:LMOf2365_1516.
- UTP + Uridine ⇌ UDP + H+ + UMP in the cytosol. UTP:uridine 5'-phosphotransferase (EC 2.7.1.48), encoded by lmf:LMOf2365_1516.
- Uridine + dCTP ⇌ H+ + UMP + dCDP in the cytosol. dCTP:uridine 5'-phosphotransferase (EC 2.7.1.48), encoded by lmf:LMOf2365_1516.
- ATP + Uridine ⇌ ADP + H+ + UMP in the cytosol. ATP:uridine 5'-phosphotransferase (EC 2.7.1.48), encoded by lmf:LMOf2365_1516.
- dATP + Uridine ⇌ H+ + UMP + dADP in the cytosol. dATP:uridine 5'-phosphotransferase (EC 2.7.1.48), encoded by lmf:LMOf2365_1516.
- dATP + Cytidine ⇌ CMP + H+ + dADP in the cytosol. dATP:cytidine 5'-phosphotransferase (EC 2.7.1.48), encoded by lmf:LMOf2365_1516.
- ATP + dCDP ⇌ ADP + dCTP in the cytosol. Dcdp Phosphotransferase (EC 2.7.4.6), encoded by lmf:LMOf2365_1958.
- dCTP + H2O → PPi + 2 H+ + dCMP in the cytosol. dCTP nucleotidohydrolase (EC 3.6.1.12, 3.6.1.65, 3.6.1.9), encoded by tgr:Tgr7_0591.
- H2O + H+ + dCMP ⇌ NH3 + dUMP in the cytosol. Dcmp Aminohydrolase (EC 3.5.4.12), encoded by lmf:LMOf2365_1502.
- ATP + H+ + dCMP ⇌ ADP + dCDP in the cytosol. Cytidylate Kinase (EC 2.7.4.14, 2.7.4.25), encoded by lmf:LMOf2365_1968.
- dGTP + Cytidine ⇌ CMP + H+ + dGDP in the cytosol. dGTP:cytidine 5'-phosphotransferase (EC 2.7.1.48), encoded by lmf:LMOf2365_1516.
- dUTP + Cytidine ⇌ CMP + H+ + dUDP in the cytosol. dUTP:cytidine 5'-phosphotransferase (EC 2.7.1.48), encoded by lmf:LMOf2365_1516.
- NADPH + H+ + trdox ⇌ NADP + trdrd in the cytosol. Thioredoxin Reductase (Nadph) (EC 1.6.4.5, 1.8.1.9), encoded by rop:ROP_71870 or nom:AAT17_03620 or cte:CT1512 or chg:AXF12_10775 or git:C6V83_10585 or mgi:Mflv_0987 or elm:ELI_0642 or mvq:MYVA_2637 or hcv:FTV88_2844 or lmo:lmo2478.
- UTP + Cytidine ⇌ UDP + CMP + H+ in the cytosol. UTP:cytidine 5'-phosphotransferase (EC 2.7.1.48), encoded by lmf:LMOf2365_1516.
- ATP + Cytidine ⇌ ADP + CMP + H+ in the cytosol. ATP:cytidine 5'-phosphotransferase (EC 2.7.1.-, 2.7.1.213, 2.7.1.48), encoded by lmf:LMOf2365_1516.
- GTP + Cytidine ⇌ GDP + CMP + H+ in the cytosol. GTP:cytidine 5'-phosphotransferase (EC 2.7.1.-, 2.7.1.48), encoded by lmf:LMOf2365_1516.
- S-Dihydroorotate + NAD ⇌ Orotate + NADH + H+ in the cytosol. (S)-Dihydroorotate:Nad+ Oxidoreductase (EC 1.3.1.14, 1.3.3.2), encoded by tsu:Tresu_2513 or trl:A3L10_06880 or lmf:LMOf2365_1861.
- H+ + Orotidylic acid → CO2 + UMP in the cytosol. ODCase (EC 4.1.1.23), encoded by lmf:LMOf2365_1860.
- ATP + UDP ⇌ ADP + UTP in the cytosol. ATP:UDP phosphotransferase (EC 2.7.4.6), encoded by lmf:LMOf2365_1958.
- H2O + ATP + L-Glutamine + UTP → ADP + Phosphate + L-Glutamate + CTP + 2 H+ in the cytosol. CTP synthase (EC 6.3.4.2), encoded by lmf:LMOf2365_2531 or hhm:BN341_18130.
- ATP + CDP ⇌ ADP + CTP in the cytosol. ATP:CDP phosphotransferase (EC 2.7.4.6), encoded by lmf:LMOf2365_1958.
- ATP + NH3 + UTP → ADP + Phosphate + CTP + 2 H+ in the cytosol. Utp:Ammonia Ligase (Adp-Forming) (EC 6.3.4.2), encoded by lmf:LMOf2365_2531 or hhm:BN341_18130.
- 2'-Deoxy-5-hydroxymethylcytidine-5'-diphosphate + ATP ⇌ 2'-Deoxy-5-hydroxymethylcytidine-5'-triphosphate + ADP in the cytosol. Atp:2'-Deoxy-5-Hydroxymethylcytidine-5'-Diphosphate Phosphotransferase (EC 2.7.4.6), encoded by lmf:LMOf2365_1958.
- H2O + CMP → Phosphate + Cytidine in the cytosol. Cytidine-5'-Monophosphate Phosphohydrolase (EC 3.1.3.5, 3.1.3.91), encoded by bck:BCO26_2186 or pdh:B9T62_01610 or lmf:LMOf2365_0148.
- H2O + 2 ATP + L-Glutamine + H2CO3 → 2 ADP + Phosphate + L-Glutamate + 2 H+ + Carbamoylphosphate in the cytosol. CARBPSYN-RXN (EC 6.3.5.5), encoded by lmf:LMOf2365_1864 or lmf:LMOf2365_1863 or haxi:HAALTHF_04080n.
- L-Aspartate + Carbamoylphosphate → N-Carbamoyl-L-aspartate + Phosphate + H+ in the cytosol. ASPCARBTRANS-RXN (EC 2.1.3.2), encoded by lmf:LMOf2365_1866 or smag:AN936_04810.
- H+ + N-Carbamoyl-L-aspartate ⇌ H2O + S-Dihydroorotate in the cytosol. Dihydroorotase (EC 3.5.2.3), encoded by lmf:LMOf2365_1865.
- H2O + H+ + Cytosine → NH3 + Uracil in the cytosol. Cytosine aminohydrolase (EC 3.5.4.1), encoded by sfa:Sfla_2548.
- ATP + CMP + H+ ⇌ ADP + CDP in the cytosol. Cytidylate Kinase (EC 2.7.4.14, 2.7.4.25), encoded by lmf:LMOf2365_1968.